One subsystem of lane821s003040_bin.1.o (franciscozorrilla/soil_auxo), a genome-scale metabolic model of an organism or community that the file does not name: 10 reactions and 3 genes.
The model file names no subsystems; reactions are grouped by the subsystem or pathway that their identifiers have in BiGG, VMH, KEGG or MetaCyc, so a group may be only a fragment of its pathway.

1. Agmatine deaminase, EC 3.5.3.12
   Agmatine + H2O => N-Carbamoylputrescine + Ammonium  (cytosol)

2. N-carbamoylputrescine amidohydrolase
   N-Carbamoylputrescine + 2 H2O + H+ => Bicarbonate + Ammonium + Putrescine  (cytosol)
   Genes: k141_129_flag_0_multi_501_9712_len_418100_237

3. Urea carboxylase, EC 6.3.4.6
   ATP + Bicarbonate + Urea <=> ADP + Allophanate + H+ + Phosphate  (cytosol)
   Genes: k141_69_flag_1_multi_1059_8227_len_143472_20

4. Allophanate hydrolase, EC 3.5.1.54
   Allophanate + H2O + 3 H+ => 2 CO2 + 2 Ammonium  (cytosol)
   Genes: k141_69_flag_1_multi_1059_8227_len_143472_20

5. Allantoinase, EC 3.5.2.5
   Allantoin + H2O => Allantoate + H+  (cytosol)

6. Nitrate reductase (Ubiquinol-8)
   Nitrate [periplasm] + Ubiquinol-8 [cytosol] => H2O [periplasm] + Nitrite [periplasm] + Ubiquinone-8 [cytosol]

7. Nitrite Reductase (Menaquinole-8, periplasm)
   2 H+ [periplasm] + 3 Menaquinol 8 [cytosol] + Nitrite [periplasm] => 2 H2O [periplasm] + 3 Menaquinone 8 [cytosol] + Ammonium [periplasm]

8. Nitric oxide dioxygenase, EC 1.14.12.17
   Nicotinamide adenine dinucleotide - reduced + 2 Nitric oxide + 2 O2 => H+ + Nicotinamide adenine dinucleotide + 2 Nitrate  (cytosol)
   Genes: k141_131_flag_0_multi_1027_4769_len_394750_61

9. Nitric oxide dioxygenase, EC 1.14.12.17
   Nicotinamide adenine dinucleotide phosphate - reduced + 2 Nitric oxide + 2 O2 => H+ + Nicotinamide adenine dinucleotide phosphate + 2 Nitrate  (cytosol)
   Genes: k141_131_flag_0_multi_1027_4769_len_394750_61

10. Ureidoglycolate hydrolase, EC 3.5.1.116, 3.5.3.19
   H2O + 2 H+ + (-)-Ureidoglycolate => CO2 + Glyoxylate + 2 Ammonium  (cytosol)

Subsystem: Nitrogen metabolism